One subsystem of 698951.3 (emmamglass/bacterialvaginosis_interactions), a genome-scale metabolic model of Gardnerella vaginalis 75712: 13 reactions and 13 genes.
The model file names no subsystems; reactions are grouped by the subsystem or pathway that their identifiers have in BiGG, VMH, KEGG or MetaCyc, so a group may be only a fragment of its pathway.
The model names genes by KEGG entries, such as gvg:HMPREF0421_20764. These are probably homologs, not this organism's own genes.

1. Shikimate 5-Dehydrogenase, EC 1.1.1.25, 1.1.1.282
   NADP + Shikimate <=> NADPH + 3-Dehydroshikimate + H+  (cytosol)
   Genes: gvg:HMPREF0421_20764 or ptp:RCA23_c30470

2. 3-DEHYDROQUINATE-DEHYDRATASE-RXN, EC 4.2.1.10
   5-Dehydroquinate <=> H2O + 3-Dehydroshikimate  (cytosol)
   Genes: gvg:HMPREF0421_21085

3. Dahpsyn-Rxn.N, EC 2.5.1.54, 4.1.2.15
   Phosphoenolpyruvate + D-Erythrose4-phosphate + H2O => DAHP + Phosphate  (cytosol)
   Genes: gvg:HMPREF0421_20347

4. 3-Dehydroquinate-Synthase-Rxn.D, EC 4.2.3.4
   DAHP => Phosphate + 5-Dehydroquinate  (cytosol)
   Genes: gvg:HMPREF0421_21086

5. L-Arogenate hydro-lyase (decarboxylating), EC 4.2.1.51, 4.2.1.91
   Pretyrosine + H+ => L-Phenylalanine + H2O + CO2  (cytosol)
   Genes: bbay:A4V04_08065 or vbr:A6E01_16510 or gvh:HMPREF9231_0415

6. ATP:shikimate 3-phosphotransferase, EC 2.7.1.71
   ATP + Shikimate <=> ADP + H+ + 3-phosphoshikimate  (cytosol)
   Genes: gvg:HMPREF0421_21086

7. 3-Phosphoshikimate 1-Carboxyvinyltransferase, EC 2.5.1.19
   3-phosphoshikimate + Phosphoenolpyruvate => Phosphate + 5-O--1-Carboxyvinyl-3-phosphoshikimate  (cytosol)
   Genes: gvg:HMPREF0421_20573

8. Chorismate Synthase, EC 4.2.3.5
   5-O--1-Carboxyvinyl-3-phosphoshikimate => Phosphate + Chorismate  (cytosol)
   Genes: gvg:HMPREF0421_21087

9. Chorismate Mutase, EC 5.4.99.5
   Chorismate => Prephenate  (cytosol)
   Genes: gvg:HMPREF0421_20057 or gvh:HMPREF9231_0415

10. Prephenate Dehydratase, EC 4.2.1.51, 4.2.1.91
   Prephenate + H+ => Phenylpyruvate + H2O + CO2  (cytosol)
   Genes: bbay:A4V04_08065 or vbr:A6E01_16510 or gvh:HMPREF9231_0415

11. Prephenate Dehydrogenase, EC 1.3.1.12
   NAD + Prephenate => NADH + CO2 + p-hydroxyphenylpyruvate  (cytosol)
   Genes: gvg:HMPREF0421_21121

12. ANPRT, EC 2.4.2.18
   Anthranilate + PRPP => N-5-phosphoribosyl-anthranilate + PPi + H+  (cytosol)
   Genes: daa:AKL17_1428

13. N-(5-Phospho-beta-D-ribosyl)anthranilate ketol-isomerase, EC 5.3.1.24
   N-5-phosphoribosyl-anthranilate <=> 1-(2-carboxyphenylamino)-1-deoxyribulose 5-phosphate  (cytosol)

Subsystem: Phenylalanine, tyrosine and tryptophan biosynthesis